One subsystem of AGORA2 Escherichia coli 174750, a genome-scale metabolic model of Escherichia coli 174750, version 2.01: 35 reactions and 42 genes.

reaction | equation | compartment | EC | gene rule | PMID
2-Aryl-2-methylmalonate carboxy-lyase | 2-Aryl-2-methylmalonate + H+ <=> 2-Arylpropionate + CO2 | cytosol | - | EC174750_RS10720 or WP_001283490.1 | -
alcophosphamide:NAD+ oxidoreductase | Aldophosphamide + H+ + NADH <=> Alcophosphamide + NAD+ | cytosol | - | EC174750_RS20470 or WP_000855625.1 or EC174750_RS15145 or EC174750_RS04110 or EC174750_RS00805 or WP_001058802.1 or EC174750_RS29495 or EC174750_RS16175 | -
2-carboxybenzaldehyde dehydrogenase | H2O + NAD+ + o-Formylbenzoic acid <=> 2 H+ + NADH + Phthalate | cytosol | - | WP_000799956.1 or EC174750_RS05030 | -
Cyclohexylamine:oxygen oxidoreductase (deaminating) | Cyclohexylamine + H2O + O2 => Cyclohexanone + Hydrogen peroxide + Ammonium | cytosol | - | WP_001094484.1 or EC174750_RS09415 | -
(1-Hydroxycyclohexan-1-yl)acetyl-CoA cyclohexanone-lyase | (1-Hydroxycyclohexan-1-yl)acetyl-CoA <=> Acetyl-CoA + Cyclohexanone + H+ | cytosol | - | EC174750_RS20345 or WP_001013499.1 | -
cis-3-Chloro-2-propene-1-ol:NAD+ oxidoreductase | cis-3-Chloro-2-propene-1-ol + NAD+ <=> cis-3-Chloroallyl aldehyde + H+ + NADH | cytosol | - | EC174750_RS15145 or EC174750_RS04110 or EC174750_RS00805 or WP_001058802.1 or EC174750_RS29495 or EC174750_RS16175 or EC174750_RS20470 or WP_000855625.1 | -
Cephalosporin-C acetylhdrolase | Cephalosporin C + H2O <=> Acetate + Deacetylcephalosporin C + H+ | cytosol | - | WP_001300821.1 | -
Malonyl-CoA:3,4-dichloroaniline N-malonyltransferase | 3,4-Dichloroaniline + Malonyl-CoA <=> N-(3,4-Dichlorophenyl)-malonamate + CoA | cytosol | - | EC174750_RS15215 or WP_004015895.1 | -
Dichloromethane chloride-lyase (chloride-hydrolysing) | Dichloromethane + H2O <=> 2 Hydrochloric Acid + formaldehyde | cytosol | - | WP_000281668.1 or EC174750_RS06820 or EC174750_RS03085 | -
formaldehyde:NAD+ oxidoreductase (mycothiol-formylating) | formaldehyde + Mycothiol + NAD+ <=> H+ + NADH + S-Formylmycothiol | cytosol | - | WP_000799956.1 or EC174750_RS05030 | -
5,6-dihydro-5-fluorouracil amidohydrolase | 5,6-Dihydro-5-fluorouracil + H2O <=> alpha-Fluoro-beta-ureidopropionic acid + H+ | cytosol | - | EC174750_RS23055 or EC174750_RS11195 or EC174750_RS01405 | -
5-deoxy-5-fluorocytidine aminohydrolase | 5-Deoxy-5-fluorocytidine + H2O + H+ <=> 5-Deoxy-5-fluorouridine + Ammonium | cytosol | - | EC174750_RS19510 | -
N-Formimino-L-aspartate iminohydrolase | H2O + N-Formimino-L-aspartate <=> N-Formyl-L-aspartate + Ammonium | cytosol | - | EC174750_RS19575 | -
ATP:5-fluorodeoxyuridine 5-phosphotransferase | 5-Fluorodeoxyuridine + ATP <=> 5-Fluorodeoxyuridine monophosphate + ADP | cytosol | - | WP_001173673.1 | -
ATP:5-fluorouridine 5-phosphotransferase | 5-Fluorouridine + ATP <=> 5-Fluorouridine monophosphate + ADP | cytosol | - | WP_000808392.1 or EC174750_RS08270 | -
5-fluorouridine monophosphate:diphosphate phospho-alpha-D-ribosyl-transferase | 5-Fluorouracil + H+ + 5-Phospho-alpha-D-ribose 1-diphosphate <=> 5-Fluorouridine monophosphate + Diphosphate | cytosol | - | EC174750_RS10965 or WP_000334220.1 | -
ATP:guanidinoethyyl-methyl-phosphate phosphotransferase | ATP + Guanidinoethyl methyl phosphate <=> ADP + H+ + N-Phosphoguanidinoethyl methyl phosphate | cytosol | - | WP_000529576.1 or EC174750_RS09790 | -
4-Hydroxybenzoylformate carboxy-lyase | 4-Hydroxybenzoylformate + H+ <=> 4-Hydroxybenzaldehyde (iJN746) + CO2 | cytosol | - | EC174750_RS13650 | -
Trichloroethanol:NAD+ Oxidoreductase | Chloral Hydrate + H+ + NADH => Trichloroethanol + H2O + NAD+ | cytosol | 1.1.1.1 | EC174750_RS04110 or EC174750_RS15145 or EC174750_RS16175 or EC174750_RS00805 or WP_001058802.1 or EC174750_RS29495 or EC174750_RS20470 or WP_000855625.1 | -
4-Hydroxymethylsalicylaldehyde: NAD+ Oxidoreductase | 2-Hydroxy-4-hydroxymethyl-benzaldehyde + H2O + NAD+ <=> 4-Hydroxymethylsalicylate + 2 H+ + NADH | cytosol | - | EC174750_RS05030 or WP_000799956.1 | -
1-Hydroxy-2-naphthaldehyde: NAD+ Oxidoreductase | 1-Hydroxy-2-naphthaldehyde + H2O + NAD+ <=> 1-Hydroxy-2-naphthoate + 2 H+ + NADH | cytosol | - | EC174750_RS05030 or WP_000799956.1 | -
2-hydroxy-6-oxocyclohexane-1-carbonyl-CoA hydrolase (decyclizing) | 6-Oxo-2-hydroxycyclohexane-1-carboxyl-CoA + H2O <=> 3-Hydroxypimelyl-CoA + H+ | cytosol | - | EC174750_RS11755 or EC174750_RS20330 or WP_004017000.1 | -
4-hydroxy-5-phenyltetrahydro-1,3-oxazin-2-one:NAD+ oxidoreductase | 4-Hydroxy-5-phenyltetrahydro-1,3-oxazin-2-one + NAD+ <=> 5-Phenyl-1,3-oxazinane-2,4-dione + H+ + NADH | cytosol | - | WP_000855625.1 or EC174750_RS20470 or EC174750_RS16175 or EC174750_RS29495 or EC174750_RS00805 or WP_001058802.1 or EC174750_RS04110 or EC174750_RS15145 | -
3-Isopropylbut-3-enoyl-CoA thioesterase | 3-Isopropylbut-3-enoyl-CoA + H2O <=> 3-Isopropylbut-3-enoic acid + CoA + 2 H+ | cytosol | - | EC174750_RS11755 or EC174750_RS20330 or WP_004017000.1 | -
2-Ketocyclohexane-1-carboxyl-CoA Hydrolase | 2-Oxocyclohexane-1-carbonyl-CoA + H2O <=> 2 H+ + Pimeloyl-CoA | cytosol | - | EC174750_RS11755 or EC174750_RS20330 or WP_004017000.1 | -
ATP:5-methyldeoxycytidine-5-phosphate phosphotransferase | ATP + Deoxy-5-methylcytidylate <=> 5-Methyldeoxycytidine diphosphate + ADP | cytosol | - | WP_000224573.1 | -
3-Methylsalicylaldehyde: NAD+ Oxidoreductase | H2O + 2-Hydroxy-3-methylbenzaldehyde + NAD+ <=> 3-Methylsalicylate + 2 H+ + NADH | cytosol | - | WP_000799956.1 or EC174750_RS05030 | -
1-Naphthaldehyde: NAD+ Oxidoreductase | 1-Naphthaldehyde + H2O + NAD+ <=> alpha-Naphthoic acid + 2 H+ + NADH | cytosol | - | EC174750_RS05030 or WP_000799956.1 | -
2-Naphthaldehyde: NAD+ Oxidoreductase | 2-Naphthaldehyde + H2O + NAD+ <=> beta-Naphthoic acid + 2 H+ + NADH | cytosol | - | WP_000799956.1 or EC174750_RS05030 | -
Penicillin hydrolase | H2O + Penicillin <=> H+ + Penicilloic acid | cytosol | - | EC174750_RS23055 or EC174750_RS01405 or EC174750_RS11195 | -
Penicillin G Hydrolase | H2O + Penicillin G => Benzylpenicilloic acid + H+ | cytosol | - | EC174750_RS11195 or EC174750_RS01405 or EC174750_RS23055 | -
2-phenyl-1,3-propanediol monocarbamate:NAD+ oxidoreductase | 2-Phenyl-1,3-propanediol monocarbamate + NAD+ <=> 3-Carbamoyl-2-phenylpropionaldehyde + H+ + NADH | cytosol | - | EC174750_RS15145 or EC174750_RS04110 or EC174750_RS29495 or WP_001058802.1 or EC174750_RS00805 or EC174750_RS16175 or EC174750_RS20470 or WP_000855625.1 | -
trans-3-Chloro-2-propene-1-ol:NAD+ oxidoreductase | NAD+ + trans-3-Chloro-2-propene-1-ol <=> H+ + NADH + trans-3-Chloroallyl aldehyde | cytosol | - | EC174750_RS04110 or EC174750_RS15145 or EC174750_RS16175 or EC174750_RS29495 or EC174750_RS00805 or WP_001058802.1 or EC174750_RS20470 or WP_000855625.1 | -
6-thioinosine 5-monophosphate:NAD+ oxidoreductase | 6-Thioinosine 5-monophosphate + H2O + NAD+ <=> 6-Thioxanthine 5-monophosphate + H+ + NADH | cytosol | - | WP_001299507.1 | -
ATP:viomycin O-phosphotransferase | ATP + Viomycin <=> ADP + H+ + O-Phosphoviomycin | cytosol | - | EC174750_RS01975 or WP_000002907.1 | -

Genes: EC174750_RS10720, WP_001283490.1, EC174750_RS20470, WP_000855625.1, EC174750_RS15145, EC174750_RS04110, EC174750_RS00805, WP_001058802.1, EC174750_RS29495, EC174750_RS16175, WP_000799956.1, EC174750_RS05030, WP_001094484.1, EC174750_RS09415, WP_001300821.1, EC174750_RS15215, WP_004015895.1, WP_000281668.1, EC174750_RS06820, EC174750_RS03085, EC174750_RS23055, EC174750_RS11195, EC174750_RS01405, EC174750_RS19510, EC174750_RS19575, WP_001173673.1, WP_000808392.1, EC174750_RS08270, EC174750_RS10965, WP_000334220.1, WP_000529576.1, EC174750_RS09790, EC174750_RS13650, EC174750_RS20345, WP_001013499.1, EC174750_RS11755, EC174750_RS20330, WP_004017000.1, WP_000224573.1, WP_001299507.1, EC174750_RS01975, WP_000002907.1

Subsystem: Xenobiotics metabolism